Carbohydrate Metabolism in an organism or community that the file does not name
Subsystem of SRR9206330.asm1 (Gibbons-Lab/2021_microbiome_course_data), a genome-scale metabolic model of an organism or community that the file does not name. It holds 7 reactions and 4 genes.
The model file names no subsystems; reactions are grouped by the subsystem or pathway that their identifiers have in BiGG, VMH, KEGG or MetaCyc, so a group may be only a fragment of its pathway.

reaction | equation | compartment | EC | gene rule | PMID
Acetate CoA ligase AMP-forming | Acetate + ATP -> Acetyl adenylate + Diphosphate | cytosol | - | k141_220_4 | -
Acetyl adenylate CoA ligase AMP-forming | Acetyl adenylate + CoA <-> Acetyl-CoA + AMP | cytosol | - | k141_220_4 | -
Alpha-D-Glucose 1-epimerase | D-Glucose <-> Beta-D-Glucose | cytosol | - | - | -
ATP D-glucose 6-phosphotransferase | ATP + Beta-D-Glucose -> ADP + Beta D glucose 6 phosphate + H+ | cytosol | - | k141_220_39 | -
Aldose 1-epimerase | Alpha D-glucose <-> D-Glucose | cytosol | 5.1.3.3 | k141_239_148 | -
Hexokinase (D-glucose:ATP) | ATP + D-Glucose -> ADP + D-Glucose 6-phosphate + H+ | cytosol | - | k141_220_39 | -
Ribokinase reversible | ATP + D-Ribose -> ADP + Alpha-D-Ribose 5-phosphate + H+ | cytosol | - | k141_64_10 | -

Genes: k141_220_4, k141_220_39, k141_239_148, k141_64_10